Limonene and pinene degradation in Bacteroides plebeius (metagenomic species pangenome msp_0016)
Subsystem of Gut microbiome atlas model msp_0016, a genome-scale metabolic model of Bacteroides plebeius (metagenomic species pangenome msp_0016). It holds 3 reactions.
The model file names no subsystems; reactions are grouped by the subsystem or pathway that their identifiers have in BiGG, VMH, KEGG or MetaCyc, so a group may be only a fragment of its pathway.

reaction | equation | compartment | EC | gene rule | PMID
rxn04234: Aldehyde:NAD+ oxidoreductase | H2O + NAD + Perillaldehyde => NADH + 2 H+ + Perillic acid | cytosol | 1.2.1.3 | - | -
rxn04264: (+)-limonene,NADH:oxygen oxidoreductase | NADH + O2 + H+ + (+)-Limonene => H2O + NAD + Limonene oxide | cytosol | 1.14.13.- | - | -
rxn14136: 4-isopropenyl-7-methyloxepan-2-one lactonohydrolase | H2O + (4S,7R)-4-Isopropenyl-7-methyl-2-oxo-oxepanone => (3S)-6-Hydroxy-3-isopropenyl-heptanoate | cytosol | 3.1.1.83 | - | -